AGORA 1.03 Peptoniphilus harei ACS-146-V-Sch2b: Glycolysis/gluconeogenesis
Organism: Peptoniphilus harei ACS-146-V-Sch2b
16 reactions and 15 genes.

reaction | equation | compartment | EC | gene rule | PMID
ENO: Enolase | D-Glycerate 2-phosphate ⇌ H2O + Phosphoenolpyruvate | cytosol | 4.2.1.11 | 908338.3.peg.437 | -
PYK: Pyruvate Kinase | ADP + H+ + Phosphoenolpyruvate → ATP + pyruvate | cytosol | 2.7.1.40 | g.3675.peg.1082 | -
LDH_L: L-Lactate Dehydrogenase | (S)-lactate + NAD+ ⇌ H+ + NADH + pyruvate | cytosol | 1.1.1.27 | g.3675.peg.1015 or g.3675.peg.1015 | -
PPS: phosphoenolpyruvate synthase | ATP + H2O + pyruvate → AMP + 2 H+ + Phosphoenolpyruvate + phosphate | cytosol | 2.7.9.2 | g.3675.peg.361 | -
FRUK: fructose-1-phosphate kinase | ATP + D-Fructose 1-phosphate → ADP + D-Fructose 1,6-bisphosphate + H+ | cytosol | 2.7.1.56 | 908338.3.peg.1338 | -
FBA: Fructose-Bisphosphate Aldolase | D-Fructose 1,6-bisphosphate ⇌ Dihydroxyacetone phosphate + Glyceraldehyde 3-phosphate | cytosol | 4.1.2.13 | 908338.3.peg.1271 | -
TPI: Triose-Phosphate Isomerase | Dihydroxyacetone phosphate ⇌ Glyceraldehyde 3-phosphate | cytosol | 5.3.1.1 | 908338.3.peg.439 | -
GAPD: Glyceraldehyde-3-Phosphate Dehydrogenase | Glyceraldehyde 3-phosphate + NAD+ + phosphate ⇌ 3-Phospho-D-glyceroyl phosphate + H+ + NADH | cytosol | 1.2.1.12, 1.2.1.59 | 908338.3.peg.1084 | -
PGK: Phosphoglycerate Kinase | 3-Phospho-D-glycerate + ATP ⇌ 3-Phospho-D-glyceroyl phosphate + ADP | cytosol | 2.7.2.3 | 908338.3.peg.440 | -
FBP: Fructose-Bisphosphatase | D-Fructose 1,6-bisphosphate + H2O → D-Fructose 6-phosphate + phosphate | cytosol | 3.1.3.11 | 908338.3.peg.760 | -
PFK: Phosphofructokinase | ATP + D-Fructose 6-phosphate → ADP + D-Fructose 1,6-bisphosphate + H+ | cytosol | 2.7.1.11 | 908338.3.peg.634 | -
PGI: Glucose-6-Phosphate Isomerase | D-Glucose 6-phosphate ⇌ D-Fructose 6-phosphate | cytosol | 5.3.1.9 | - | -
PEPCK: Phosphoenolpyruvate Carboxykinase (GTP) | GTP + Oxaloacetate → CO2 + GDP + Phosphoenolpyruvate | cytosol | - | g.3675.peg.1653 | -
PFK_2: Phosphofructokinase | ATP + D-Tagatose 6-phosphate → ADP + H+ + D-Tagatose 1,6-biphosphate | cytosol | 2.7.1.11, 2.7.1.144, 2.7.1.56 | (g.3675.peg.89 and g.3675.peg.89) or g.3675.peg.1390 | -
PGM: Phosphoglycerate Mutase | D-Glycerate 2-phosphate ⇌ 3-Phospho-D-glycerate | cytosol | 5.4.2.1, 5.4.2.11, 5.4.2.12 | 908338.3.peg.438 | -
PGMT: Phosphoglucomutase | D-Glucose 1-phosphate ⇌ D-Glucose 6-phosphate | cytosol | 5.4.2.2, 5.4.2.5, 5.4.2.8 | - | -